Propanoate metabolism in Deinococcus proteolyticus (strain ATCC 35074 / DSM 20540 / JCM 6276 / NBRC 101906 / NCIMB 13154 / VKM Ac-1939 / CCM 2703)
Subsystem of Path2Models BMID000000141301, a genome-scale metabolic model of Deinococcus proteolyticus (strain ATCC 35074 / DSM 20540 / JCM 6276 / NBRC 101906 / NCIMB 13154 / VKM Ac-1939 / CCM 2703). It holds 13 reactions and 18 genes.
The model assigns no subsystems; reactions are grouped by the KEGG pathway of their KEGG reaction, so a group may be only a fragment of its pathway. Arrows are two-way because the pipeline did not curate directions.

1. Acetyl-CoA:acetyl-CoA C-acetyltransferase, EC 2.3.1.16, 2.3.1.9
   CoA + acetoacetyl-CoA(4-) ⇌ 2 acetyl-CoA(4-)  (intracellular)
   Genes: Deipr_0671

2. Acetyl-CoA:carbon-dioxide ligase (ADP-forming), EC 6.4.1.2
   H(+) + malonyl-CoA(5-) + ADP + phosphate ⇌ acetyl-CoA(4-) + ATP + bicarbonate  (intracellular)
   Genes: Deipr_1352 or Deipr_1353 or Deipr_1629 or Deipr_1630

3. ATP:propanoate adenylyltransferase, EC 2.8.3.1, 6.2.1.1, 6.2.1.17
   H(+) + ATP + propionate ⇌ diphosphate(3-) + propanoyl-AMP(1-)  (intracellular)
   Genes: Deipr_0606 or Deipr_1344 or Deipr_1530

4. Propionyladenylate:CoA propionyltransferase, EC 6.2.1.1, 6.2.1.17
   H(+) + AMP + propionyl-CoA(4-) ⇌ CoA + propanoyl-AMP(1-)  (intracellular)
   Genes: Deipr_0606 or Deipr_1344 or Deipr_1530

5. ATP:propanoate phosphotransferase, EC 2.7.2.1, 2.7.2.15
   ATP + propionate ⇌ propanoyl phosphate + ADP  (intracellular)
   Genes: Deipr_0244

6. propanoyl-CoA:phosphate propanoyltransferase, EC 2.3.1.8, 2.3.1.n10
   CoA + propanoyl phosphate ⇌ propionyl-CoA(4-) + phosphate  (intracellular)
   Genes: Deipr_0245

7. Propanoyl-CoA:(acceptor) 2,3-oxidoreductase, EC 1.3.8.7, 1.3.99.3
   Electron-transferring flavoprotein + propionyl-CoA(4-) ⇌ a reduced electron-transfer flavoprotein + acryloyl-CoA(4-)  (intracellular)
   Genes: Deipr_1111

8. 3-Hydroxypropionyl-CoA hydro-lyase, EC 4.2.1.116, 4.2.1.17
   H2O + acryloyl-CoA(4-) ⇌ 3-hydroxypropanoyl-CoA(4-)  (intracellular)
   Genes: Deipr_0018

9. 2-Hydroxybutyrate:NAD+ oxidoreductase, EC 1.1.1.27
   H(+) + NADH(2-) + 2-oxobutanoate ⇌ 2-hydroxybutyrate + NAD(+)  (intracellular)
   Genes: Deipr_1978

10. Succinate:CoA ligase (ADP-forming), EC 6.2.1.4, 6.2.1.5
   ADP + phosphate + succinyl-CoA(5-) ⇌ CoA + succinate(2-) + ATP  (intracellular)
   Genes: Deipr_0965 or Deipr_0966

11. Succinate:CoA ligase (GDP-forming), EC 6.2.1.4
   H(+) + CoA + succinate(2-) + GTP ⇌ GDP(2-) + phosphate + succinyl-CoA(5-)  (intracellular)
   Genes: Deipr_0965 or Deipr_0966

12. (R)-Methylmalonyl-CoA CoA-carbonylmutase, EC 5.4.99.2
   succinyl-CoA(5-) ⇌ (R)-methylmalonyl-CoA(5-)  (intracellular)
   Genes: Deipr_1108 or Deipr_2012

13. Methylmalonyl-CoA epimerase, EC 5.1.99.1
   (R)-methylmalonyl-CoA(5-) ⇌ (S)-methylmalonyl-CoA(5-)  (intracellular)
   Genes: Deipr_0598